phenylethanol biosynthesis in an organism or community that the file does not name
Subsystem of filtered-Reactions.tbl (DriesClose/Validation-PaRMMoSaHN), a genome-scale metabolic model of an organism or community that the file does not name. It holds 17 reactions and 5 genes.

- NAD + Ethanol ⇌ H+ + NADH + Acetaldehyde in the cytosol. Ethanol:NAD+ oxidoreductase (EC 1.1.1.1), encoded by MAHDIM_12250. KEGG R00754; MetaNetX MNXR95725.
- NAD + Glycerol ⇌ H+ + NADH + D-Glyceraldehyde in the cytosol. Glycerol:NAD+ oxidoreductase (EC 1.1.1.1), encoded by MAHDIM_01965 or MAHDIM_02315 or MAHDIM_07010 or MAHDIM_10890 or MAHDIM_12250. KEGG R01036; MetaNetX MNXR95709.
- NAD + Retinol ⇌ H+ + NADH + Retinal in the cytosol. Retinol:NAD+ oxidoreductase (EC 1.1.1.1), encoded by MAHDIM_12250. KEGG R02124; MetaNetX MNXR103439.
- H+ + NADH + Propanal ⇌ NAD + Optal in the cytosol. Propane-1,3-diol:NAD+ 1-oxidoreductase (EC 1.1.1.1), encoded by MAHDIM_12250. KEGG R02377; MetaNetX MNXR95727.
- NAD + 2-phenylethanol ⇌ H+ + NADH + alpha-Tolualdehyde in the cytosol. Phenylethylalcohol:NAD+ oxidoreductase (EC 1.1.1.1), encoded by MAHDIM_12250. KEGG R02611; MetaNetX MNXR95722.
- NAD + Tyrosol ⇌ H+ + NADH + 4-Hydroxyphenylacetaldehyde in the cytosol. 4-Hydroxyphenylethanol:NAD+ oxidoreductase (EC 1.1.1.1), encoded by MAHDIM_12250. KEGG R04304; MetaNetX MNXR108795.
- NAD + 5beta-Cholestane-3alpha,7alpha,26-triol ⇌ H+ + NADH + 3alpha,7alpha-Dihydroxy-5beta-cholestan-26-al in the cytosol. rxn03282 (EC 1.1.1.1), encoded by MAHDIM_12250. KEGG R04805; MetaNetX MNXR109129.
- NAD + 3,4-Dihydroxyphenylethyleneglycol ⇌ H+ + NADH + 3,4-Dihydroxymandelaldehyde in the cytosol. 3,4-Dihydroxyphenylethyleneglycol:NAD+ oxidoreductase (EC 1.1.1.1), encoded by MAHDIM_12250. KEGG R04880; MetaNetX MNXR94833.
- NAD + Isoamyl alcohol ⇌ H+ + NADH + 3-Methylbutanal in the cytosol. 3-Methylbutanol:NAD(P) oxidoreductase (EC 1.1.1.1), encoded by MAHDIM_12250. MetaNetX MNXR95720.
- NAD + 1-Naphthalenemethanol ⇌ H+ + NADH + 1-Naphthaldehyde in the cytosol. 1-hydroxymethylnaphthalene:NAD+ oxidoreductase (EC 1.1.1.1), encoded by MAHDIM_12250. KEGG R06917; MetaNetX MNXR110642.
- NAD + (2-Naphthyl)methanol ⇌ H+ + NADH + 2-Naphthaldehyde in the cytosol. (2-naphthyl)methanol:NAD+ oxidoreductase (EC 1.1.1.1), encoded by MAHDIM_12250. KEGG R06927; MetaNetX MNXR110652.
- H+ + NADH + Chloral hydrate → H2O + NAD + Trichloroethanol in the cytosol. Trichloroethanol:NAD+ oxidoreductase (EC 1.1.1.1), encoded by MAHDIM_12250. KEGG R07105; MetaNetX MNXR110813.
- H+ + NADH + Aldophosphamide ⇌ NAD + Alcophosphamide in the cytosol. alcophosphamide:NAD+ oxidoreductase (EC 1.1.1.1), encoded by MAHDIM_12250. KEGG R08281; MetaNetX MNXR111836.
- NAD + 2-Phenyl-1,3-propanediol monocarbamate ⇌ H+ + NADH + 3-Carbamoyl-2-phenylpropionaldehyde in the cytosol. 2-phenyl-1,3-propanediol monocarbamate:NAD+ oxidoreductase (EC 1.1.1.1), encoded by MAHDIM_12250. KEGG R08306; MetaNetX MNXR111858.
- NAD + 4-Hydroxy-5-phenyltetrahydro-1,3-oxazin-2-one ⇌ H+ + NADH + 5-Phenyl-1,3-oxazinane-2,4-dione in the cytosol. 4-hydroxy-5-phenyltetrahydro-1,3-oxazin-2-one:NAD+ oxidoreductase (EC 1.1.1.1), encoded by MAHDIM_12250. KEGG R08310; MetaNetX MNXR111862.
- NAD + trans-3-Chloro-2-propene-1-ol ⇌ H+ + NADH + 3-Chloroallyl aldehyde in the cytosol. trans-3-Chloro-2-propene-1-ol:NAD+ oxidoreductase (EC 1.1.1.1), encoded by MAHDIM_12250. KEGG R05233; MetaNetX MNXR109409.
- NAD + cis-3-Chloro-2-propene-1-ol ⇌ H+ + NADH + cis-3-Chloroallyl aldehyde in the cytosol. cis-3-Chloro-2-propene-1-ol:NAD+ oxidoreductase (EC 1.1.1.1), encoded by MAHDIM_12250. KEGG R05234; MetaNetX MNXR109410.